L-tryptophan degradation VI (via tryptamine) in an organism or community that the file does not name
Subsystem of Cecum.out.p_ctg.gfa.seq.fa.len.circular.fa.009 (ParkinsonLab/ChickenGIT_modeling), a genome-scale metabolic model of an organism or community that the file does not name. It holds 18 reactions and 2 genes.

1. Tryptamine:oxygen oxidoreductase(deaminating)(flavin-containing), EC 1.4.3.4, 1.4.3.9
   H2O + O2 + Tryptamine -> NH3 + H2O2 + Indoleacetaldehyde  (cytosol)
   Genes: Cecum_out_p_ctg_gfa_seq_fa_len_circular__1392410_1393489 or Cecum_out_p_ctg_gfa_seq_fa_len_circular__28090_27005

2. Tyramine:oxygen oxidoreductase(deaminating)(flavin-containing), EC 1.4.3.4, 1.4.3.9
   H2O + O2 + Tyramine -> NH3 + H2O2 + 4-Hydroxyphenylacetaldehyde  (cytosol)
   Genes: Cecum_out_p_ctg_gfa_seq_fa_len_circular__1392410_1393489 or Cecum_out_p_ctg_gfa_seq_fa_len_circular__28090_27005

3. Aminoacetone:oxygen oxidoreductase(deaminating)(flavin-containing), EC 1.4.3.4, 1.4.3.9
   H2O + O2 + Aminoacetone -> 2-Oxopropanal + NH3 + H2O2  (cytosol)
   Genes: Cecum_out_p_ctg_gfa_seq_fa_len_circular__1392410_1393489 or Cecum_out_p_ctg_gfa_seq_fa_len_circular__28090_27005

4. 4-[(1R)-2-Amino-1-hydroxyethyl]-1,2-benzenediol:oxygen oxidoreductase(deaminating)(flavin-containing), EC 1.4.3.4, 1.4.3.9
   H2O + O2 + Arterenol -> NH3 + H2O2 + 3,4-Dihydroxymandelaldehyde  (cytosol)
   Genes: Cecum_out_p_ctg_gfa_seq_fa_len_circular__1392410_1393489 or Cecum_out_p_ctg_gfa_seq_fa_len_circular__28090_27005

5. Phenethylamine:oxygen oxidoreductase (deaminating), EC 1.4.3.4, 1.4.3.9
   H2O + O2 + Phenethylamine -> NH3 + H2O2 + alpha-Tolualdehyde  (cytosol)
   Genes: Cecum_out_p_ctg_gfa_seq_fa_len_circular__1392410_1393489 or Cecum_out_p_ctg_gfa_seq_fa_len_circular__28090_27005

6. 5-Hydroxytryptamine:oxygen oxidoreductase(deaminating)(flavin-containing), EC 1.4.3.4, 1.4.3.9
   H2O + O2 + Serotonin -> NH3 + H2O2 + 5-Hydroxyindoleacetaldehyde  (cytosol)
   Genes: Cecum_out_p_ctg_gfa_seq_fa_len_circular__1392410_1393489 or Cecum_out_p_ctg_gfa_seq_fa_len_circular__28090_27005

7. 4-[(1R)-1-Hydroxy-2-(methylamino)ethyl]-1,2-benzenediol:oxygen oxidoreductase(deaminating)(flavin-containing), EC 1.4.3.4, 1.4.3.9
   H2O + O2 + L-Adrenaline -> H2O2 + 3,4-Dihydroxymandelaldehyde + Methanamine  (cytosol)
   Genes: Cecum_out_p_ctg_gfa_seq_fa_len_circular__1392410_1393489 or Cecum_out_p_ctg_gfa_seq_fa_len_circular__28090_27005

8. N-Acetylputrescine:oxygen oxidoreductase(deaminating)(flavin-containing), EC 1.4.3.4, 1.4.3.9
   H2O + O2 + N-Acetylputrescine -> NH3 + H2O2 + N4-Acetylaminobutanal  (cytosol)
   Genes: Cecum_out_p_ctg_gfa_seq_fa_len_circular__1392410_1393489 or Cecum_out_p_ctg_gfa_seq_fa_len_circular__28090_27005

9. 4-(2-Aminoethyl)-1,2-benzenediol:oxygen oxidoreductase(deaminating)(flavin-containing), EC 1.4.3.4, 1.4.3.9
   H2O + O2 + Dopamine -> NH3 + H2O2 + Protocatechuatealdehyde  (cytosol)
   Genes: Cecum_out_p_ctg_gfa_seq_fa_len_circular__1392410_1393489 or Cecum_out_p_ctg_gfa_seq_fa_len_circular__28090_27005

10. N-Methylhistamine:oxygen oxidoreductase (deaminating) (copper-containing), EC 1.4.3.4, 1.4.3.9
   H2O + O2 + 3-Methylhistamine -> NH3 + H2O2 + Methylimidazoleacetaldehyde  (cytosol)
   Genes: Cecum_out_p_ctg_gfa_seq_fa_len_circular__1392410_1393489 or Cecum_out_p_ctg_gfa_seq_fa_len_circular__28090_27005

11. 3-Methoxytyramine:oxygen oxidoreductase (deaminating) (copper-containing), EC 1.4.3.4, 1.4.3.9
   H2O + O2 + 3-Methoxytyramine -> NH3 + H2O2 + 3-Methoxy-4-hydroxyphenylacetaldehyde  (cytosol)
   Genes: Cecum_out_p_ctg_gfa_seq_fa_len_circular__1392410_1393489 or Cecum_out_p_ctg_gfa_seq_fa_len_circular__28090_27005

12. L-Normetanephrine:oxygen oxidoreductase (deaminating) (copper-containing), EC 1.4.3.4, 1.4.3.9
   H2O + O2 + L-Normetanephrine -> NH3 + H2O2 + 3-Methoxy-4-hydroxyphenylglycolaldehyde  (cytosol)
   Genes: Cecum_out_p_ctg_gfa_seq_fa_len_circular__1392410_1393489 or Cecum_out_p_ctg_gfa_seq_fa_len_circular__28090_27005

13. L-Metanephrine:oxygen oxidoreductase (deaminating) (flavin-containing), EC 1.4.3.4, 1.4.3.9
   H2O + O2 + L-Metanephrine -> H2O2 + Methanamine + 3-Methoxy-4-hydroxyphenylglycolaldehyde  (cytosol)
   Genes: Cecum_out_p_ctg_gfa_seq_fa_len_circular__1392410_1393489 or Cecum_out_p_ctg_gfa_seq_fa_len_circular__28090_27005

14. 3-Hydroxykynurenamine:oxygen oxidoreductase(deaminating)(flavin-containing), EC 1.4.3.4, 1.4.3.9
   O2 + 3-Hydroxykynurenamine -> NH3 + H2O2 + Quinoline-4,8-diol  (cytosol)
   Genes: Cecum_out_p_ctg_gfa_seq_fa_len_circular__1392410_1393489 or Cecum_out_p_ctg_gfa_seq_fa_len_circular__28090_27005

15. 5-Hydroxykynurenamine:oxygen oxidoreductase(deaminating)(flavin-containing), EC 1.4.3.4, 1.4.3.9
   O2 + 5-Hydroxykynurenamine -> NH3 + H2O2 + Quinoline-4,6-diol  (cytosol)
   Genes: Cecum_out_p_ctg_gfa_seq_fa_len_circular__1392410_1393489 or Cecum_out_p_ctg_gfa_seq_fa_len_circular__28090_27005

16. didemethylcitalopram:oxygen oxidoreductase(deaminating)(flavin-containing), EC 1.4.3.4, 1.4.3.9
   H2O + O2 + Didemethylcitalopram -> NH3 + H2O2 + Citalopram aldehyde  (cytosol)
   Genes: Cecum_out_p_ctg_gfa_seq_fa_len_circular__1392410_1393489 or Cecum_out_p_ctg_gfa_seq_fa_len_circular__28090_27005

17. Citalopram:oxygen oxidoreductase(deaminating)(flavin-containing), EC 1.4.3.4, 1.4.3.9
   H2O + O2 + Citalopram -> H2O2 + Citalopram aldehyde + (CH3)2NH  (cytosol)
   Genes: Cecum_out_p_ctg_gfa_seq_fa_len_circular__1392410_1393489 or Cecum_out_p_ctg_gfa_seq_fa_len_circular__28090_27005

18. Demethylcitalopram:oxygen oxidoreductase(deaminating)(flavin-containing), EC 1.4.3.4, 1.4.3.9
   H2O + O2 + Demethylcitalopram -> H2O2 + Methanamine + Citalopram aldehyde  (cytosol)
   Genes: Cecum_out_p_ctg_gfa_seq_fa_len_circular__1392410_1393489 or Cecum_out_p_ctg_gfa_seq_fa_len_circular__28090_27005

Genes: Cecum_out_p_ctg_gfa_seq_fa_len_circular__1392410_1393489, Cecum_out_p_ctg_gfa_seq_fa_len_circular__28090_27005